PROTEIN MODIFICATION in an organism or community that the file does not name
Subsystem of Reduced_model_CF_ZeLa_P8_Bio146 (LewisLabUCSD/iCHO3K), a genome-scale metabolic model of an organism or community that the file does not name. It holds 3 reactions and 199 genes.

1. [Protein ADP-Ribosylarginine] Hydrolase (HMR_7624)
   h2o + protein-omega-n-(adenosine-5'-diphosphate-d-ribosyl)-l-arginine → protein-l-arginine + adpribose c15h21n5o14p2  (cytosol)
   Genes: Adprh

2. Receptor Protein-Tyrosine Kinase (HMR_7617)
   atp c10h12n5o13p3 + protein-tyrosine → adp c10h12n5o10p2 + protein tyrosine phosphate  (cytosol)
   Genes: Fgr or Matk or Dyrk4 or Btk or Fyn or Clk1 or Insrr or Musk or Map2k3 or Flt4 or Epha3 or Ros1 or Styk1 or Tnk2 or Ltk or Erbb3 or Map2k4 or Tie1 or Fgfr2 or Fgfr3 or Tesk2 or Epha8 or LOC100774072 or Map2k7 or Fgfr1 or Tyro3 or Jak2 or Abl1 or Ptk6 or Hck or Bmx or Flt1 or Csk or Dyrk1b or Tyk2 or Jak3 or Met or Ephb6 or Tesk1 or LOC100771767 or Frk or LOC100774485 or Ttk or Clk4 or Itk or Pdgfrb or LOC100767740 or Epha4 or Tek or Ptk2b or Flt3 or Map2k2 or Dyrk2 or Kdr or Ephb2 or Pdgfra or Epha7 or Tec or Blk or Map2k5 or Igf1r or Ntrk3 or Erbb2 or Lmtk3 or Epha2 or Abl2 or Dyrk3 or Epha5 or Egfr or Epha1 or Fer or Mertk or Ephb1 or Kit or Dyrk1a or Fgfr4 or Jak1 or Ddr2 or Mst1r or Lmtk2 or Syk or Ret or Axl or Spryd3 or Pbk or Ror2 or Ptk2 or Alk or Insr or Peak1 or Tnk1 or Clk2 or Erbb4 or Clk3 or Prag1 or Fes or Csf1r or Ephb3 or Lck or Epha10 or Ror1 or Ephb4 or Src or Ntrk1 or Ddr1 or Lyn

3. Protein-Tyrosine-Phosphate Phosphohydrolase (HMR_7618)
   h2o + protein tyrosine phosphate → phosphate + protein-tyrosine  (cytosol)
   Genes: Mtmr3 or Ptprz1 or Ptpro or Cdkn3 or Ptprn2 or Dusp9 or Mtmr4 or Ptpn5 or Eya4 or Ptp4a2 or LOC100755361 or Dusp15 or Ssh2 or Dusp4 or Ptpre or Ptpn4 or LOC100757114 or Dusp18 or Dusp19 or Dusp2 or LOC100758361 or Ptpn20 or Dusp5 or Ptpn12 or Ptpn6 or Dusp22 or Cdc14b or Ubash3a or Ptprd or LOC100760949 or Ptpn1 or Dusp3 or Ptprg or Ptpn14 or Dusp26 or Ptprm or Ptprc or Ssh3 or LOC100762307 or Ptpn7 or Ptpn22 or Ptp4a1 or LOC100763249 or Dusp29 or Ptpmt1 or Pten or LOC100764354 or Dusp6 or Ptpn23 or Ptprr or Ptprh or Ptprb or Ptpn3 or Ptprj or Dusp7 or Cdc25b or Ptpn9 or LOC100766206 or Ptprf or Epm2a or Ptpru or Cdc25a or Dusp14 or Styxl2 or Dusp8 or LOC100768982 or Eya2 or Dusp1 or Ptpra or Pgp or Ptprs or Dusp11 or Ptpn11 or Dusp23 or Eya3 or Ptprt or Cdc14a or Eya1 or Ptp4a3 or Ssh1 or Ptpn18 or Cdc25c or Acp1 or Dusp10 or Ptprq or Dusp16 or Dusp12 or LOC103158664 or Ptpn2 or Ptpn21 or LOC113830718 or Dusp28